# Sulfur cycle - Acinetobacter sp. Tol 5
KEGG pathway aciz01320
Organism: Acinetobacter sp. Tol 5 (Prokaryotes > Bacteria > other Gammaproteobacteria > Acinetobacter)
Derived from the reference map by orthology, which does not show that the pathway is active here.
Class: Pathway map

Sulfur is one of the six most common chemical elements CHNOPS that constitute living organisms. This map shows a biogeochemical cycle of sulfur compounds and how different microorganisms are responsible for chemical transformations under different environments including atmospheric, hydrospheric and lithospheric environments. Details of chemical reactions and responsible enzymes are shown in map00920 for Sulfur metabolism. Here chemical transformations are represented by KEGG modules, including sulfur reduction from elemental sulfur to hydrogen sulfide by sulfur-reducing bacteria and archaea, sulfide oxidation from hydrogen sulfide to elemental sulfur by sulfur-oxidizing phototrophs, sulfur oxidataion from thiosulfate to sulfate by sulfur-oxidizing chemotrophs, dissimilatory sulfate reduction by sulfate-reducing bacteria and archaea, and assimilatory sulfate reduction by both prokaryotes and eukaryotes excluding animals.

Assimilatory sulfate reduction, sulfate => H2S (module M00176, partly present):
Step 1: Sulfate => Adenylyl sulfate. ATP + Sulfate <=> Diphosphate + Adenylyl sulfate (R00529, EC 2.7.7.4). Catalysed by sulfate adenylyltransferase subunit 1: cysN (TOL5_33730); sulfate adenylyltransferase subunit 2: cysD (TOL5_33740).
Step 2: Adenylyl sulfate => 3'-Phosphoadenylyl sulfate. Reaction R00509. No gene is listed for this step.
Step 3: 3'-Phosphoadenylyl sulfate => Sulfite. Thioredoxin + 3'-Phosphoadenylyl sulfate <=> Thioredoxin disulfide + Sulfite + Adenosine 3',5'-bisphosphate (R02021, EC 1.8.4.8). Catalysed by phosphoadenosine phosphosulfate reductase: cysH (TOL5_10790).
Step 4: Sulfite => Hydrogen sulfide. Hydrogen sulfide + 3 NADP+ + 3 H2O <=> Sulfite + 3 NADPH + 3 H+ (R00858, EC 1.8.1.2). Catalysed by sulfite reductase (NADPH) flavoprotein alpha-component: cysJ (TOL5_06940); sulfite reductase (NADPH) hemoprotein beta-component: cysI (TOL5_36210).

Further reactions:
Hydrogen sulfide => L-Cysteine. O-Acetyl-L-serine + Hydrogen sulfide <=> L-Cysteine + Acetate (R00897, EC 2.5.1.47). Catalysed by cysteine synthase: cysK (TOL5_19620).

Modules complete in this genome:
Cysteine biosynthesis, serine => cysteine (M00021)
